Sesquiterpenoid and triterpenoid biosynthesis in Acidothermus cellulolyticus (strain ATCC 43068 / 11B)
Subsystem of Path2Models BMID000000141037, a genome-scale metabolic model of Acidothermus cellulolyticus (strain ATCC 43068 / 11B). It holds 4 reactions and 4 genes.
The model assigns no subsystems; reactions are grouped by the KEGG pathway of their KEGG reaction, so a group may be only a fragment of its pathway. Arrows are two-way because the pipeline did not curate directions.

- 2 Farnesyl diphosphate ⇌ diphosphate(3-) + presqualene diphosphate in the intracellular. farnesyl-diphosphate:farnesyl-diphosphate farnesyltransferase (EC 2.5.1.-, 2.5.1.103, 2.5.1.21, 2.5.1.96), encoded by MetaCyc_GIXW_1733_MONOMER or MetaCyc_GIXW_1734_MONOMER.
- H(+) + presqualene diphosphate + NADPH ⇌ diphosphate(3-) + squalene + NADP(+) in the intracellular. presqualene-diphosphate diphosphate-lyase (reducing, squalene-forming) (EC 1.3.1.-, 1.3.1.96, 2.5.1.21), encoded by MetaCyc_GIXW_1733_MONOMER or MetaCyc_GIXW_1734_MONOMER.
- squalene ⇌ hop-22(29)-ene in the intracellular. squalene mutase (cyclizing) (EC 5.4.99.17), encoded by Acel_1697 or MetaCyc_GIXW_1737_MONOMER.
- H2O + squalene ⇌ hopan-22-ol in the intracellular. squalene mutase (cyclizing) (EC 4.2.1.129, 5.4.99.17), encoded by Acel_1697.